One subsystem of Results_151015_negative_control_0.25_iMM904_NADcorrected_1127_FTHFLm_g_m_n_c (tlawrence3/Tasmanian-Devil), a genome-scale metabolic model of Saccharomyces cerevisiae S288C: 4 reactions.
The model file names no subsystems; reactions are grouped by the subsystem or pathway that their identifiers have in BiGG, VMH, KEGG or MetaCyc, so a group may be only a fragment of its pathway.

1. Dolichol phosphate endoplasmic reticular transport via proton symport
   Dolichol_phosphate [cytosol] ⇌ Dolichol_phosphate [endoplasmic reticulum]

2. Ergosterol endoplasmic reticular transport
   Ergosterol [endoplasmic reticulum] ⇌ Ergosterol [cytosol]

3. Ergosta 5 6 22 24  28  tetraen 3beta ol endoplamic reticular transport
   Ergosta 5 7 22 24 28 tetraen 3beta ol [cytosol] ⇌ Ergosta 5 7 22 24 28 tetraen 3beta ol [endoplasmic reticulum]

4. Mannan endoplasmic reticulum transport via diffusion
   Mannan [cytosol] ⇌ Mannan [endoplasmic reticulum]

Subsystem: Transport, Endoplasmic Reticular